One subsystem of iHN637_CO (FrekMown/chemocobra), a genome-scale metabolic model of an organism or community that the file does not name: 6 reactions and 6 genes.
The model file names no subsystems; reactions are grouped by the subsystem or pathway that their identifiers have in BiGG, VMH, KEGG or MetaCyc, so a group may be only a fragment of its pathway.

reaction | equation | compartment | EC | gene rule | PMID
Isoleucyl-tRNA synthetase | ATP + L-Isoleucine + TRNA(Ile) => AMP + L-Isoleucyl-tRNA(Ile) + Diphosphate | cytosol | 6.1.1.5 | CLJU_RS00920 | -
Leucyl-tRNA synthetase | ATP + L-Leucine + TRNA(Leu) => AMP + L-Leucyl-tRNA(Leu) + Diphosphate | cytosol | 6.1.1.4 | CLJU_RS01345 | -
Methionyl-tRNA synthetase | ATP + L-Methionine + TRNA(Met) => AMP + L-Methionyl-tRNA (Met) + Diphosphate | cytosol | 6.1.1.10 | CLJU_RS00840 | -
Phenylalanyl-tRNA synthetase | ATP + L-Phenylalanine + TRNA(Phe) => AMP + L-Phenylalanyl-tRNA(Phe) + Diphosphate | cytosol | 6.1.1.20 | pheS | -
Seryl-tRNA synthetase | ATP + L-Serine + TRNA(Ser) => AMP + Diphosphate + L-Seryl-tRNA(Ser) | cytosol | 6.1.1.11 | CLJU_RS00085 | -
Valyl-tRNA synthetase | ATP + TRNA(Val) + L-Valine => AMP + Diphosphate + L-Valyl-tRNA(Val) | cytosol | 6.1.1.9 | CLJU_RS17105 | -

Genes: CLJU_RS00920, CLJU_RS01345, CLJU_RS00840, pheS, CLJU_RS00085, CLJU_RS17105

Subsystem: tRNA charging